One subsystem of AGORA2 Escherichia coli BCE011 MS 01, a genome-scale metabolic model of Escherichia coli BCE011 MS 01, version 2.01: 28 reactions and 49 genes.

reaction | equation | compartment | EC | gene rule | PMID
2-dehydro-3-deoxy-D-pentonate aldolase | 2-Dehydro-3-deoxy-L-pentonate <-> glycolaldehyde + Pyruvate | cytosol | - | WP_001198725.1 | -
2-Dehydro-3-deoxy-D-fuconate glycolaldehyde | 2-Dehydro-3-deoxy-D-fuconate <-> (R)-lactaldehyde + Pyruvate | cytosol | - | WP_001198725.1 | -
lacaldehyde reductase (R-propane-1,2-diol forming) | H+ + (R)-lactaldehyde + NADH <-> (R)-propane-1,2-diol + NAD+ | cytosol | 1.1.1.77 | ECBCE011MS01_RS14365 or WP_000013588.1 | -
arabinose-5-phosphate isomerase | D-ribulose 5-phosphate(2-) <-> D-Arabinose 5-phosphate | cytosol | 5.3.1.13 | ECBCE011MS01_RS16955 or ECBCE011MS01_RS14590 | -
ATP:D-arabinose 5-phosphotransferase | D-Arabinose + ATP <-> ADP + D-Arabinose 5-phosphate + H+ | cytosol | - | WP_000127091.1 or ECBCE011MS01_RS19505 | -
altronate hydrolase | D-Altronate -> 2-Dehydro-3-deoxy-D-gluconate + H2O | cytosol | 4.2.1.7 | ECBCE011MS01_RS16430 | -
2-dehydro-3-deoxygluconokinase | 2-Dehydro-3-deoxy-D-gluconate + ATP -> 2-Dehydro-3-deoxy-D-gluconate 6-phosphate + ADP + H+ | cytosol | 2.7.1.178, 2.7.1.45 | ECBCE011MS01_RS18625 | -
2-deoxy-D-gluconate 3-dehydrogenase | 2-Dehydro-3-deoxy-D-gluconate + NAD+ <-> 2,5-Diketo-3-deoxy-D-gluconate + H+ + NADH | cytosol | - | ECBCE011MS01_RS14585 or WP_000603502.1 | -
L-arabinose isomerase | L-arabinose <-> L-Ribulose | cytosol | 5.3.1.4 | (WP_000151748.1 or ECBCE011MS01_RS00255) or (ECBCE011MS01_RS10685 or ECBCE011MS01_RS23735 or ECBCE011MS01_RS08230 or WP_001170664.1) | -
2-deoxy-D-gluconate 3-dehydrogenase | 2-Deoxy-D-gluconate + NAD+ <-> 3-Dehydro-2-deoxy-D-gluconate + H+ + NADH | cytosol | - | ECBCE011MS01_RS14585 | -
D ribose aldose ketose isomerase | D-ribose <-> D-ribulose | cytosol | - | ECBCE011MS01_RS06470 | -
L-Galactono-1,4-lactone:oxygen 3-oxidoreductase | L-Galactono-1,4-lactone + O2 <-> L-ascorbate + Hydrogen peroxide + H+ | cytosol | - | WP_000853959.1 | -
ATP:D-galacturonate 1-phosphotransferase | ATP + D-Galacturonate <-> ADP + D-Galacturonate 1-phosphate | cytosol | - | WP_001295424.1 | -
glucuronate isomerase (D-glucuronate) | D-glucuronate <-> D-Fructuronate | cytosol | 5.3.1.12 | (WP_000187442.1 or ECBCE011MS01_RS16435) or WP_000586435.1 | -
Mannonate oxidoreductase | D-Mannonate + NAD+ <-> D-Fructuronate + H+ + NADH | cytosol | 1.1.1.57 | (ECBCE011MS01_RS07795 or WP_000527809.1 or ECBCE011MS01_RS22940) or WP_000208194.1 | -
glucuronate isomerase (D-galacturonate) | D-Galacturonate <-> D-Tagaturonate | cytosol | 5.3.1.12 | (WP_000187442.1 or ECBCE011MS01_RS16435) or WP_000586435.1 | -
tagaturonate reductase | D-Altronate + NAD+ <-> H+ + NADH + D-Tagaturonate | cytosol | 1.1.1.58 | WP_000854633.1 or ECBCE011MS01_RS07685 | -
3-keto-L-gulonate 6-phosphate decarboxylase | 3-keto-L-gulonate-6-phosphate + H+ -> CO2 + L-Xylulose 5-phosphate | cytosol | 4.1.1.85 | ECBCE011MS01_RS22070 | -
L-ribulose-5-phosphate 3-epimerase | L-Ribulose 5-phosphate <-> L-Xylulose 5-phosphate | cytosol | 5.1.3.22, 5.-.-.- | 1116114.3.3526_38.peg or 1116114.3.4337_37.peg | -
D-mannonate hydrolyase | D-Mannonate -> 2-Dehydro-3-deoxy-D-gluconate + H2O | cytosol | 4.2.1.8 | WP_000438582.1 or ECBCE011MS01_RS22935 | -
ATP:D-ribulose-5-phosphate 1-phosphotransferase | ATP + D-ribulose 5-phosphate(2-) <-> ADP + H+ + D-Ribulose 1,5-bisphosphate | cytosol | 2.7.1.19 | WP_001274680.1 or ECBCE011MS01_RS23295 | -
L-ribulose-phosphate 4-epimerase | L-Ribulose 5-phosphate <-> D-xylulose 5-phosphate(2-) | cytosol | 5.1.3.4 | WP_000888666.1 or ECBCE011MS01_RS00250 | -
Rhamnulokinase | ATP + L-xylulose <-> ADP + H+ + L-Xylulose 1-phosphate | cytosol | 2.7.1.5 | WP_000144059.1 or ECBCE011MS01_RS20530 | -
UDP-glucose 4,6-hydro-lyase (UDP-4-dehydro-6-deoxy-D-glucose-forming) | UDPglucose <-> H2O + UDP-4-dehydro-6-deoxy-D-glucose | cytosol | - | ECBCE011MS01_RS22935 or WP_000438582.1 | -
UDPglucoseNAD+ oxidoreductase | H2O + 2 NAD+ + UDPglucose <-> 3 H+ + 2 NADH + UDP-D-glucuronate | cytosol | 1.1.1.22 | ECBCE011MS01_RS10630 or WP_000704839.1 | -
xylose isomerase | aldehydo-D-xylose <-> D-xylulose | cytosol | 5.3.1.5 | (WP_001149591.1 or WP_001413766.1 or ECBCE011MS01_RS18845 or WP_001414102.1) or (WP_000789986.1 or ECBCE011MS01_RS21155) | -
3-Dehydro-L-gulonate:NAD+ 2-oxidoreductase | 3-dehydro-L-gulonate + NADP+ <-> (4R,5S)-4,5,6-trihydroxy-2,3-dioxohexanoate + H+ + NADPH | cytosol | 1.1.1.130 | ECBCE011MS01_RS18900 or ECBCE011MS01_RS18900 | -
2,3 dioxo-L-gulonate reductase | (4R,5S)-4,5,6-trihydroxy-2,3-dioxohexanoate + H+ + NADH -> 3-dehydro-L-gulonate + NAD+ | cytosol | 1.1.1.- | ECBCE011MS01_RS18900 or ECBCE011MS01_RS18900 | -

Genes: WP_001198725.1, ECBCE011MS01_RS18900, ECBCE011MS01_RS16955, ECBCE011MS01_RS14590, ECBCE011MS01_RS16430, WP_000127091.1, ECBCE011MS01_RS19505, WP_000151748.1, ECBCE011MS01_RS00255, ECBCE011MS01_RS10685, ECBCE011MS01_RS23735, ECBCE011MS01_RS08230, WP_001170664.1, ECBCE011MS01_RS18625, ECBCE011MS01_RS14585, WP_000603502.1, ECBCE011MS01_RS06470, WP_000853959.1, WP_001295424.1, WP_000187442.1, ECBCE011MS01_RS16435, WP_000586435.1, ECBCE011MS01_RS22070, ECBCE011MS01_RS14365, WP_000013588.1, ECBCE011MS01_RS07795, WP_000527809.1, ECBCE011MS01_RS22940, WP_000208194.1, WP_000438582.1, ECBCE011MS01_RS22935, WP_001274680.1, ECBCE011MS01_RS23295, 1116114.3.3526_38.peg, 1116114.3.4337_37.peg, WP_000888666.1, ECBCE011MS01_RS00250, WP_000144059.1, ECBCE011MS01_RS20530, WP_000854633.1, ECBCE011MS01_RS07685, ECBCE011MS01_RS10630, WP_000704839.1, WP_001149591.1, WP_001413766.1, ECBCE011MS01_RS18845, WP_001414102.1, WP_000789986.1, ECBCE011MS01_RS21155

Subsystem: Pentose and glucuronate interconversions